phosphatidylglycerol synthesis, chloroplast in an organism or community that the file does not name
Subsystem of Model Exported from COBRA Toolbox (emilpaulitz/PCM), a genome-scale metabolic model of an organism or community that the file does not name. It holds 3 reactions and 3 genes.

reaction | equation | compartment | EC | gene rule | PMID
omega-6 fatty acid desaturase, chloroplastic | O2, oxygen [chloroplast] + 2 H+, proton [chloroplast] + 2 Reduced ferredoxin [chloroplast] + [GP0401] PG(18:1(9Z)/16:1(3E)), prokaryotic [chloroplastMembrane] => 2 H2O, water [chloroplast] + 2 Oxidized ferredoxin [chloroplast] + [GP0401] PG(18:2(9Z,12Z)/16:1(3E)), prokaryotic [chloroplastMembrane] | several | 1.14.19.23 | LOC107759483 or LOC107809769 | -
phosphatidylglycerol-phosphate phosphatase | H2O, water [chloroplast] + [GP0501] PGP(18:1(9Z)/16:0), prokaryotic [chloroplastMembrane] => Orthophosphate [chloroplast] + [GP0401] PG(18:1(9Z)/16:0), prokaryotic [chloroplastMembrane] | several | 3.1.3.27 | - | -
sn-2 acyl-lipid omega-3 desaturase, chloroplastic | O2, oxygen [chloroplast] + 2 H+, proton [chloroplast] + 2 Reduced ferredoxin [chloroplast] + [GP0401] PG(18:2(9Z,12Z)/16:1(3E)), prokaryotic [chloroplastMembrane] => 2 H2O, water [chloroplast] + 2 Oxidized ferredoxin [chloroplast] + [GP0401] PG(18:3(9Z,12Z,15Z)/16:1(3E)), prokaryotic [chloroplastMembrane] | several | 1.14.19.35 | lcl_NW_015863602.1_prot_XP_016515722.1_28039 | 15545277

Genes: LOC107759483, LOC107809769, lcl_NW_015863602.1_prot_XP_016515722.1_28039